A KEGG organism pathway
Organism: Helicobacter pylori HUP-B14 (Prokaryotes > Bacteria > Campylobacterota > Helicobacter) (part 1 of 4)
Derived from the reference map by orthology, which does not show that the pathway is active here.

Reaction sequence 1:
Step 1: Acetyl-[acyl-carrier protein] + Malonyl-[acyl-carrier protein] <=> Acetoacetyl-[acp]. Acetyl-[acyl-carrier protein] + Malonyl-[acyl-carrier protein] <=> Acetoacetyl-[acp] + CO2 + Acyl-carrier protein (R04355, EC 2.3.1.179). Catalysed by 3-oxoacyl-[acyl-carrier-protein] synthase II: HPB14_03900.
Step 2: Acetoacetyl-[acp] <=> (3R)-3-Hydroxybutanoyl-[acyl-carrier protein]. (3R)-3-Hydroxybutanoyl-[acyl-carrier protein] + NADP+ <=> Acetoacetyl-[acp] + NADPH + H+ (R04533, EC 1.1.1.100). Catalysed by 3-oxoacyl-[acyl-carrier protein] reductase: fabG (HPB14_03885).
Step 3: (3R)-3-Hydroxybutanoyl-[acyl-carrier protein] <=> But-2-enoyl-[acyl-carrier protein]. (3R)-3-Hydroxybutanoyl-[acyl-carrier protein] <=> But-2-enoyl-[acyl-carrier protein] + H2O (R04428, EC 4.2.1.59). Catalysed by 3-hydroxyacyl-[acyl-carrier-protein] dehydratase: fabZ (HPB14_06670).
Step 4: But-2-enoyl-[acyl-carrier protein] <=> Butyryl-[acp]. Butyryl-[acp] + NAD+ <=> But-2-enoyl-[acyl-carrier protein] + NADH + H+ (R04429, EC 1.3.1.9). Catalysed by enoyl-[acyl-carrier protein] reductase I: HPB14_00945. Alternatively: Butyryl-[acp] + NADP+ <=> But-2-enoyl-[acyl-carrier protein] + NADPH + H+ (R04430, EC 1.3.1.10). Catalysed by enoyl-[acyl-carrier protein] reductase I: HPB14_00945.
Step 5: Butyryl-[acp] + Malonyl-[acyl-carrier protein] <=> 3-Oxohexanoyl-[acp]. Butyryl-[acp] + Malonyl-[acyl-carrier protein] <=> 3-Oxohexanoyl-[acp] + CO2 + Acyl-carrier protein (R04952, EC 2.3.1.179). Catalysed by 3-oxoacyl-[acyl-carrier-protein] synthase II: HPB14_03900.
Step 6: 3-Oxohexanoyl-[acp] <=> (3R)-3-Hydroxyhexanoyl-[acyl-carrier protein]. (3R)-3-Hydroxyhexanoyl-[acyl-carrier protein] + NADP+ <=> 3-Oxohexanoyl-[acp] + NADPH + H+ (R04953, EC 1.1.1.100). Catalysed by 3-oxoacyl-[acyl-carrier protein] reductase: fabG.
Step 7: (3R)-3-Hydroxyhexanoyl-[acyl-carrier protein] <=> trans-Hex-2-enoyl-[acp]. (3R)-3-Hydroxyhexanoyl-[acyl-carrier protein] <=> trans-Hex-2-enoyl-[acp] + H2O (R04954, EC 4.2.1.59). Catalysed by 3-hydroxyacyl-[acyl-carrier-protein] dehydratase: fabZ.
Step 8: trans-Hex-2-enoyl-[acp] <=> Hexanoyl-[acp]. Hexanoyl-[acp] + NAD+ <=> trans-Hex-2-enoyl-[acp] + NADH + H+ (R04955, EC 1.3.1.9). Catalysed by enoyl-[acyl-carrier protein] reductase I: HPB14_00945. Alternatively: Hexanoyl-[acp] + NADP+ <=> trans-Hex-2-enoyl-[acp] + NADPH + H+ (R04956, EC 1.3.1.10). Catalysed by enoyl-[acyl-carrier protein] reductase I: HPB14_00945.
Step 9: Hexanoyl-[acp] + Malonyl-[acyl-carrier protein] <=> 3-Oxooctanoyl-[acp]. Hexanoyl-[acp] + Malonyl-[acyl-carrier protein] <=> 3-Oxooctanoyl-[acp] + CO2 + Acyl-carrier protein (R04957, EC 2.3.1.179). Catalysed by 3-oxoacyl-[acyl-carrier-protein] synthase II: HPB14_03900.
Step 10: 3-Oxooctanoyl-[acp] <=> (3R)-3-Hydroxyoctanoyl-[acyl-carrier protein]. (3R)-3-Hydroxyoctanoyl-[acyl-carrier protein] + NADP+ <=> 3-Oxooctanoyl-[acp] + NADPH + H+ (R04536, EC 1.1.1.100). Catalysed by 3-oxoacyl-[acyl-carrier protein] reductase: fabG.
Step 11: (3R)-3-Hydroxyoctanoyl-[acyl-carrier protein] <=> trans-Oct-2-enoyl-[acp]. (3R)-3-Hydroxyoctanoyl-[acyl-carrier protein] <=> trans-Oct-2-enoyl-[acp] + H2O (R04537, EC 4.2.1.59). Catalysed by 3-hydroxyacyl-[acyl-carrier-protein] dehydratase: fabZ.
Step 12: trans-Oct-2-enoyl-[acp] <=> Octanoyl-[acp]. Octanoyl-[acp] + NAD+ <=> trans-Oct-2-enoyl-[acp] + NADH + H+ (R04958, EC 1.3.1.9). Catalysed by enoyl-[acyl-carrier protein] reductase I: HPB14_00945. Alternatively: Octanoyl-[acp] + NADP+ <=> trans-Oct-2-enoyl-[acp] + NADPH + H+ (R04959, EC 1.3.1.10). Catalysed by enoyl-[acyl-carrier protein] reductase I: HPB14_00945.
Step 13: Octanoyl-[acp] + Malonyl-[acyl-carrier protein] <=> 3-Oxodecanoyl-[acp]. Octanoyl-[acp] + Malonyl-[acyl-carrier protein] <=> 3-Oxodecanoyl-[acp] + CO2 + Acyl-carrier protein (R04960, EC 2.3.1.179). Catalysed by 3-oxoacyl-[acyl-carrier-protein] synthase II: HPB14_03900.
Step 14: 3-Oxodecanoyl-[acp] <=> (3R)-3-Hydroxydecanoyl-[acyl-carrier protein]. (3R)-3-Hydroxydecanoyl-[acyl-carrier protein] + NADP+ <=> 3-Oxodecanoyl-[acp] + NADPH (R04534, EC 1.1.1.100). Catalysed by 3-oxoacyl-[acyl-carrier protein] reductase: fabG.
Step 15: (3R)-3-Hydroxydecanoyl-[acyl-carrier protein] <=> trans-Dec-2-enoyl-[acp]. (3R)-3-Hydroxydecanoyl-[acyl-carrier protein] <=> trans-Dec-2-enoyl-[acp] + H2O (R04535, EC 4.2.1.59). Catalysed by 3-hydroxyacyl-[acyl-carrier-protein] dehydratase: fabZ.
Step 16: trans-Dec-2-enoyl-[acp] <=> Decanoyl-[acp]. Decanoyl-[acp] + NAD+ <=> trans-Dec-2-enoyl-[acp] + NADH + H+ (R04961, EC 1.3.1.9). Catalysed by enoyl-[acyl-carrier protein] reductase I: HPB14_00945. Alternatively: Decanoyl-[acp] + NADP+ <=> trans-Dec-2-enoyl-[acp] + NADPH + H+ (R04962, EC 1.3.1.10). Catalysed by enoyl-[acyl-carrier protein] reductase I: HPB14_00945.
Step 17: Decanoyl-[acp] + Malonyl-[acyl-carrier protein] <=> 3-Oxododecanoyl-[acp]. Decanoyl-[acp] + Malonyl-[acyl-carrier protein] <=> 3-Oxododecanoyl-[acp] + CO2 + Acyl-carrier protein (R04963, EC 2.3.1.179). Catalysed by 3-oxoacyl-[acyl-carrier-protein] synthase II: HPB14_03900.
Step 18: 3-Oxododecanoyl-[acp] <=> (3R)-3-Hydroxydodecanoyl-[acyl-carrier protein]. (3R)-3-Hydroxydodecanoyl-[acyl-carrier protein] + NADP+ <=> 3-Oxododecanoyl-[acp] + NADPH + H+ (R04964, EC 1.1.1.100). Catalysed by 3-oxoacyl-[acyl-carrier protein] reductase: fabG.
Step 19: (3R)-3-Hydroxydodecanoyl-[acyl-carrier protein] <=> trans-Dodec-2-enoyl-[acp]. (3R)-3-Hydroxydodecanoyl-[acyl-carrier protein] <=> trans-Dodec-2-enoyl-[acp] + H2O (R04965, EC 4.2.1.59). Catalysed by 3-hydroxyacyl-[acyl-carrier-protein] dehydratase: fabZ.
Step 20: trans-Dodec-2-enoyl-[acp] <=> Dodecanoyl-[acyl-carrier protein]. Dodecanoyl-[acyl-carrier protein] + NAD+ <=> trans-Dodec-2-enoyl-[acp] + NADH + H+ (R04724, EC 1.3.1.9). Catalysed by enoyl-[acyl-carrier protein] reductase I: HPB14_00945. Alternatively: Dodecanoyl-[acyl-carrier protein] + NADP+ <=> trans-Dodec-2-enoyl-[acp] + NADPH + H+ (R04725, EC 1.3.1.10). Catalysed by enoyl-[acyl-carrier protein] reductase I: HPB14_00945.
Step 21: Dodecanoyl-[acyl-carrier protein] + Malonyl-[acyl-carrier protein] <=> 3-Oxotetradecanoyl-[acp]. Dodecanoyl-[acyl-carrier protein] + Malonyl-[acyl-carrier protein] <=> 3-Oxotetradecanoyl-[acp] + CO2 + Acyl-carrier protein (R04726, EC 2.3.1.179). Catalysed by 3-oxoacyl-[acyl-carrier-protein] synthase II: HPB14_03900.
Step 22: 3-Oxotetradecanoyl-[acp] <=> (3R)-3-Hydroxytetradecanoyl-[acyl-carrier protein]. (3R)-3-Hydroxytetradecanoyl-[acyl-carrier protein] + NADP+ <=> 3-Oxotetradecanoyl-[acp] + NADPH + H+ (R04566, EC 1.1.1.100). Catalysed by 3-oxoacyl-[acyl-carrier protein] reductase: fabG.
Step 23: (3R)-3-Hydroxytetradecanoyl-[acyl-carrier protein] <=> trans-Tetradec-2-enoyl-[acp]. (3R)-3-Hydroxytetradecanoyl-[acyl-carrier protein] <=> trans-Tetradec-2-enoyl-[acp] + H2O (R04568, EC 4.2.1.59). Catalysed by 3-hydroxyacyl-[acyl-carrier-protein] dehydratase: fabZ.
Step 24: trans-Tetradec-2-enoyl-[acp] <=> Tetradecanoyl-[acp]. Tetradecanoyl-[acp] + NAD+ <=> trans-Tetradec-2-enoyl-[acp] + NADH + H+ (R04966, EC 1.3.1.9). Catalysed by enoyl-[acyl-carrier protein] reductase I: HPB14_00945. Alternatively: Tetradecanoyl-[acp] + NADP+ <=> trans-Tetradec-2-enoyl-[acp] + NADPH + H+ (R04967, EC 1.3.1.10). Catalysed by enoyl-[acyl-carrier protein] reductase I: HPB14_00945.
Step 25: Tetradecanoyl-[acp] + Malonyl-[acyl-carrier protein] <=> 3-Oxohexadecanoyl-[acp]. Tetradecanoyl-[acp] + Malonyl-[acyl-carrier protein] <=> 3-Oxohexadecanoyl-[acp] + CO2 + Acyl-carrier protein (R04968, EC 2.3.1.179). Catalysed by 3-oxoacyl-[acyl-carrier-protein] synthase II: HPB14_03900.
Step 26: 3-Oxohexadecanoyl-[acp] <=> (3R)-3-Hydroxypalmitoyl-[acyl-carrier protein]. (3R)-3-Hydroxypalmitoyl-[acyl-carrier protein] + NADP+ <=> 3-Oxohexadecanoyl-[acp] + NADPH + H+ (R04543, EC 1.1.1.100). Catalysed by 3-oxoacyl-[acyl-carrier protein] reductase: fabG.
Step 27: (3R)-3-Hydroxypalmitoyl-[acyl-carrier protein] <=> trans-Hexadec-2-enoyl-[acp]. (3R)-3-Hydroxypalmitoyl-[acyl-carrier protein] <=> trans-Hexadec-2-enoyl-[acp] + H2O (R04544, EC 4.2.1.59). Catalysed by 3-hydroxyacyl-[acyl-carrier-protein] dehydratase: fabZ.
Step 28: trans-Hexadec-2-enoyl-[acp] <=> Hexadecanoyl-[acp]. Hexadecanoyl-[acp] + NAD+ <=> trans-Hexadec-2-enoyl-[acp] + NADH + H+ (R04969, EC 1.3.1.9). Catalysed by enoyl-[acyl-carrier protein] reductase I: HPB14_00945. Alternatively: Hexadecanoyl-[acp] + NADP+ <=> trans-Hexadec-2-enoyl-[acp] + NADPH + H+ (R04970, EC 1.3.1.10). Catalysed by enoyl-[acyl-carrier protein] reductase I: HPB14_00945.

Reaction sequence 2:
Step 1: L-Glutamate <=> L-Glutamyl-tRNA(Glu). tRNA(Glu) + L-Glutamate + ATP <=> L-Glutamyl-tRNA(Glu) + Diphosphate + AMP (R05578, EC 6.1.1.17, 6.1.1.24). Catalysed by glutamyl-tRNA synthetase: gltX (HPB14_02210); nondiscriminating glutamyl-tRNA synthetase: HPB14_03455.
Step 2: L-Glutamyl-tRNA(Glu) <=> (S)-4-Amino-5-oxopentanoate. L-Glutamyl-tRNA(Glu) + NADPH + H+ <=> (S)-4-Amino-5-oxopentanoate + tRNA(Glu) + NADP+ (R04109, EC 1.2.1.70). Catalysed by glutamyl-tRNA reductase: hemA (HPB14_01180).
Step 3: (S)-4-Amino-5-oxopentanoate <=> 5-Aminolevulinate. 5-Aminolevulinate <=> (S)-4-Amino-5-oxopentanoate (R02272, EC 5.4.3.8). Catalysed by glutamate-1-semialdehyde 2,1-aminomutase: HPB14_01515.
Step 4: 5-Aminolevulinate <=> Porphobilinogen. 2 5-Aminolevulinate <=> Porphobilinogen + 2 H2O (R00036, EC 4.2.1.24). Catalysed by porphobilinogen synthase: HPB14_00785.
Step 5: Porphobilinogen <=> Hydroxymethylbilane. 4 Porphobilinogen + H2O <=> Hydroxymethylbilane + 4 Ammonia (R00084, EC 2.5.1.61). Catalysed by hydroxymethylbilane synthase: hemC (HPB14_01170).
Step 6: Hydroxymethylbilane <=> Uroporphyrinogen III. Hydroxymethylbilane <=> Uroporphyrinogen III + H2O (R03165, EC 4.2.1.75). Catalysed by uroporphyrinogen-III synthase: hemD (HPB14_05800).
Step 7: Uroporphyrinogen III <=> Coproporphyrinogen III. Uroporphyrinogen III <=> Coproporphyrinogen III + 4 CO2 (R03197, EC 4.1.1.37). Catalysed by uroporphyrinogen decarboxylase: hemE (HPB14_03655).
Step 8: Coproporphyrinogen III <=> Protoporphyrinogen IX. Coproporphyrinogen III + 2 S-Adenosyl-L-methionine <=> Protoporphyrinogen IX + 2 CO2 + 2 L-Methionine + 2 5'-Deoxyadenosine (R06895, EC 1.3.98.3). Catalysed by oxygen-independent coproporphyrinogen III oxidase: HPB14_03345.
Step 9: Protoporphyrinogen IX <=> Protoporphyrin. Protoporphyrinogen IX + 3 Acceptor <=> Protoporphyrin + 3 Reduced acceptor (R12605, EC 1.3.99.-). Catalysed by protoporphyrinogen IX oxidase: HPB14_07140.
Step 10: Protoporphyrin <=> Heme. Protoporphyrin + Fe2+ <=> Heme + 2 H+ (R00310, EC 4.98.1.1). Catalysed by protoporphyrin/coproporphyrin ferrochelatase: hemH (HPB14_05030).

Reaction sequence 3:
Step 1: ADP <=> dADP. dADP + Thioredoxin disulfide + H2O <=> Thioredoxin + ADP (R02017, EC 1.17.4.1). Catalysed by ribonucleoside-diphosphate reductase alpha chain: HPB14_03295; ribonucleoside-diphosphate reductase beta chain: nrdF (HPB14_05090).
Step 2: dADP <=> dATP. ATP + dADP <=> ADP + dATP (R01137, EC 2.7.4.6). Catalysed by nucleoside-diphosphate kinase: ndk (HPB14_00960).
Step 3: New starting compound: GDP <=> dGDP. dGDP + Thioredoxin disulfide + H2O <=> GDP + Thioredoxin (R02019, EC 1.17.4.1). Catalysed by ribonucleoside-diphosphate reductase alpha chain: HPB14_03295; ribonucleoside-diphosphate reductase beta chain: nrdF.
Step 4: dGDP <=> dGTP. ATP + dGDP <=> ADP + dGTP (R01857, EC 2.7.4.6). Catalysed by nucleoside-diphosphate kinase: ndk.
Step 5: New starting compound: CDP <=> dCDP. dCDP + Thioredoxin disulfide + H2O <=> Thioredoxin + CDP (R02024, EC 1.17.4.1). Catalysed by ribonucleoside-diphosphate reductase alpha chain: HPB14_03295; ribonucleoside-diphosphate reductase beta chain: nrdF.
Step 6: dCDP <=> dCTP. ATP + dCDP <=> ADP + dCTP (R02326, EC 2.7.4.6). Catalysed by nucleoside-diphosphate kinase: ndk.
Step 7: New starting compound: UDP <=> dUDP. dUDP + Thioredoxin disulfide + H2O <=> Thioredoxin + UDP (R02018, EC 1.17.4.1). Catalysed by ribonucleoside-diphosphate reductase alpha chain: HPB14_03295; ribonucleoside-diphosphate reductase beta chain: nrdF.
Step 8: dUDP <=> dUTP. ATP + dUDP <=> ADP + dUTP (R02331, EC 2.7.4.6). Catalysed by nucleoside-diphosphate kinase: ndk.

Reaction sequence 4:
Step 1: GTP <=> Formamidopyrimidine nucleoside triphosphate. GTP + H2O <=> Formamidopyrimidine nucleoside triphosphate (R00428, EC 3.5.4.16). Catalysed by GTP cyclohydrolase IA: folE (HPB14_04515); GTP cyclohydrolase I: HPB14_04670.
Step 2: Formamidopyrimidine nucleoside triphosphate <=> 2,5-Diaminopyrimidine nucleoside triphosphate. Formamidopyrimidine nucleoside triphosphate + H2O <=> 2,5-Diaminopyrimidine nucleoside triphosphate + Formate (R05046, EC 3.5.4.16). Catalysed by GTP cyclohydrolase IA: folE; GTP cyclohydrolase I: HPB14_04670.
Step 3: 2,5-Diaminopyrimidine nucleoside triphosphate <=> 2,5-Diamino-6-(5'-triphosphoryl-3',4'-trihydroxy-2'-oxopentyl)-amino-4-oxopyrimidine (R05048, EC 3.5.4.16). Catalysed by GTP cyclohydrolase IA: folE; GTP cyclohydrolase I: HPB14_04670.
Step 4: 2,5-Diamino-6-(5'-triphosphoryl-3',4'-trihydroxy-2'-oxopentyl)-amino-4-oxopyrimidine <=> 7,8-Dihydroneopterin 3'-triphosphate. 7,8-Dihydroneopterin 3'-triphosphate + H2O <=> 2,5-Diamino-6-(5'-triphosphoryl-3',4'-trihydroxy-2'-oxopentyl)-amino-4-oxopyrimidine (R04639, EC 3.5.4.16). Catalysed by GTP cyclohydrolase IA: folE; GTP cyclohydrolase I: HPB14_04670.
Step 5: 7,8-Dihydroneopterin 3'-triphosphate <=> 6-Carboxy-5,6,7,8-tetrahydropterin. 7,8-Dihydroneopterin 3'-triphosphate + H2O <=> 6-Carboxy-5,6,7,8-tetrahydropterin + Acetaldehyde + Triphosphate (R09959, EC 4.1.2.50). Catalysed by 6-pyruvoyltetrahydropterin/6-carboxytetrahydropterin synthase: HPB14_04535.
Step 6: 6-Carboxy-5,6,7,8-tetrahydropterin <=> 7-Carboxy-7-carbaguanine. 6-Carboxy-5,6,7,8-tetrahydropterin <=> 7-Carboxy-7-carbaguanine + Ammonia (R10002, EC 4.3.99.3). Catalysed by 7-carboxy-7-deazaguanine synthase: HPB14_04540.
Step 7: 7-Carboxy-7-carbaguanine <=> 7-Cyano-7-carbaguanine. 2 ATP + Ammonia + 7-Carboxy-7-carbaguanine <=> 2 AMP + 2 Diphosphate + 7-Cyano-7-carbaguanine (R09978, EC 6.3.4.20). Catalysed by 7-cyano-7-deazaguanine synthase: HPB14_03480.
Step 8: 7-Cyano-7-carbaguanine <=> 7-Aminomethyl-7-carbaguanine. 7-Aminomethyl-7-carbaguanine + 2 NADP+ <=> 7-Cyano-7-carbaguanine + 2 NADPH + 2 H+ (R07605, EC 1.7.1.13). Catalysed by 7-cyano-7-deazaguanine reductase: HPB14_06755.

Reaction sequence 5:
Step 1: Phosphoenolpyruvate + D-Erythrose 4-phosphate <=> 2-Dehydro-3-deoxy-D-arabino-heptonate 7-phosphate. Phosphoenolpyruvate + D-Erythrose 4-phosphate + H2O <=> 2-Dehydro-3-deoxy-D-arabino-heptonate 7-phosphate + Orthophosphate (R01826, EC 2.5.1.54). Catalysed by 3-deoxy-7-phosphoheptulonate synthase: HPB14_00640.
Step 2: 2-Dehydro-3-deoxy-D-arabino-heptonate 7-phosphate <=> 3-Dehydroquinate. 2-Dehydro-3-deoxy-D-arabino-heptonate 7-phosphate <=> 3-Dehydroquinate + Orthophosphate (R03083, EC 4.2.3.4). Catalysed by 3-dehydroquinate synthase: aroB (HPB14_01400).
Step 3: 3-Dehydroquinate <=> 3-Dehydroshikimate. 3-Dehydroquinate <=> 3-Dehydroshikimate + H2O (R03084, EC 4.2.1.10). Catalysed by 3-dehydroquinate dehydratase II: HPB14_02000.
Step 4: 3-Dehydroshikimate <=> Shikimate. Shikimate + NADP+ <=> 3-Dehydroshikimate + NADPH + H+ (R02413, EC 1.1.1.25). Catalysed by shikimate dehydrogenase: aroE (HPB14_05940).
Step 5: Shikimate <=> Shikimate 3-phosphate. ATP + Shikimate <=> ADP + Shikimate 3-phosphate (R02412, EC 2.7.1.71). Catalysed by shikimate kinase: aroK (HPB14_00760).
Step 6: Shikimate 3-phosphate <=> 5-O-(1-Carboxyvinyl)-3-phosphoshikimate. Phosphoenolpyruvate + Shikimate 3-phosphate <=> Orthophosphate + 5-O-(1-Carboxyvinyl)-3-phosphoshikimate (R03460, EC 2.5.1.19). Catalysed by 3-phosphoshikimate 1-carboxyvinyltransferase: HPB14_04900.
Step 7: 5-O-(1-Carboxyvinyl)-3-phosphoshikimate <=> Chorismate. 5-O-(1-Carboxyvinyl)-3-phosphoshikimate <=> Chorismate + Orthophosphate (R01714, EC 4.2.3.5). Catalysed by chorismate synthase: HPB14_03355.

Reaction sequence 6:
Step 1: Oxaloacetate + Acetyl-CoA <=> Citrate. Citrate + CoA <=> Acetyl-CoA + H2O + Oxaloacetate (R00351, EC 2.3.3.1). Catalysed by citrate synthase: gltA (HPB14_00125).
Step 2: Citrate <=> Isocitrate. Citrate <=> cis-Aconitate + H2O (R01325, EC 4.2.1.3). Catalysed by aconitate hydratase 2 / 2-methylisocitrate dehydratase: HPB14_02770. Then: Isocitrate <=> cis-Aconitate + H2O (R01900, EC 4.2.1.3). Catalysed by aconitate hydratase 2 / 2-methylisocitrate dehydratase: HPB14_02770. Alternatively: Citrate <=> Isocitrate (R01324, EC 4.2.1.3). Catalysed by aconitate hydratase 2 / 2-methylisocitrate dehydratase: HPB14_02770.
Step 3: Isocitrate <=> 2-Oxoglutarate. Isocitrate + NADP+ <=> Oxalosuccinate + NADPH + H+ (R01899, EC 1.1.1.42). Catalysed by isocitrate dehydrogenase: HPB14_00130. Then: Oxalosuccinate <=> 2-Oxoglutarate + CO2 (R00268, EC 1.1.1.42). Catalysed by isocitrate dehydrogenase: HPB14_00130. Alternatively: Isocitrate + NADP+ <=> 2-Oxoglutarate + CO2 + NADPH + H+ (R00267, EC 1.1.1.42). Catalysed by isocitrate dehydrogenase: HPB14_00130.

Reaction sequence 7:
Step 1: D-Fructose 6-phosphate <=> D-Glucosamine 6-phosphate. L-Glutamine + D-Fructose 6-phosphate <=> L-Glutamate + D-Glucosamine 6-phosphate (R00768, EC 2.6.1.16). Catalysed by glutamine---fructose-6-phosphate transaminase (isomerizing): HPB14_07365.
Step 2: D-Glucosamine 6-phosphate <=> alpha-D-Glucosamine 1-phosphate. alpha-D-Glucosamine 1-phosphate <=> D-Glucosamine 6-phosphate (R02060, EC 5.4.2.10). Catalysed by phosphoglucosamine mutase: glmM (HPB14_00375).
Step 3: alpha-D-Glucosamine 1-phosphate <=> N-Acetyl-alpha-D-glucosamine 1-phosphate. Acetyl-CoA + alpha-D-Glucosamine 1-phosphate <=> CoA + N-Acetyl-alpha-D-glucosamine 1-phosphate (R05332, EC 2.3.1.157). Catalysed by bifunctional UDP-N-acetylglucosamine pyrophosphorylase / glucosamine-1-phosphate N-acetyltransferase: glmU (HPB14_03270).
Step 4: N-Acetyl-alpha-D-glucosamine 1-phosphate <=> UDP-N-acetyl-alpha-D-glucosamine. UTP + N-Acetyl-alpha-D-glucosamine 1-phosphate <=> Diphosphate + UDP-N-acetyl-alpha-D-glucosamine (R00416, EC 2.7.7.23). Catalysed by bifunctional UDP-N-acetylglucosamine pyrophosphorylase / glucosamine-1-phosphate N-acetyltransferase: glmU.
Step 5: UDP-N-acetyl-alpha-D-glucosamine <=> UDP-N-acetyl-3-(1-carboxyvinyl)-D-glucosamine. Phosphoenolpyruvate + UDP-N-acetyl-alpha-D-glucosamine <=> UDP-N-acetyl-3-(1-carboxyvinyl)-D-glucosamine + Orthophosphate (R00660, EC 2.5.1.7). Catalysed by UDP-N-acetylglucosamine 1-carboxyvinyltransferase: HPB14_03430.
Step 6: UDP-N-acetyl-3-(1-carboxyvinyl)-D-glucosamine <=> UDP-N-acetylmuramate. UDP-N-acetylmuramate + NAD+ <=> UDP-N-acetyl-3-(1-carboxyvinyl)-D-glucosamine + NADH + H+ (R03191, EC 1.3.1.98). Catalysed by UDP-N-acetylmuramate dehydrogenase: murB (HPB14_06785). Alternatively: UDP-N-acetylmuramate + NADP+ <=> UDP-N-acetyl-3-(1-carboxyvinyl)-D-glucosamine + NADPH + H+ (R03192, EC 1.3.1.98). Catalysed by UDP-N-acetylmuramate dehydrogenase: murB.

Reaction sequence 8:
Step 1: Chorismate <=> Anthranilate. Chorismate + Ammonia <=> Anthranilate + Pyruvate + H2O (R00985, EC 4.1.3.27). Catalysed by anthranilate synthase component I: HPB14_06135; anthranilate synthase component II: HPB14_06140. Alternatively: Chorismate + L-Glutamine <=> Anthranilate + Pyruvate + L-Glutamate (R00986, EC 4.1.3.27). Catalysed by anthranilate synthase component I: HPB14_06135; anthranilate synthase component II: HPB14_06140.
Step 2: Anthranilate <=> N-(5-Phospho-D-ribosyl)anthranilate. N-(5-Phospho-D-ribosyl)anthranilate + Diphosphate <=> Anthranilate + 5-Phospho-alpha-D-ribose 1-diphosphate (R01073, EC 2.4.2.18). Catalysed by anthranilate phosphoribosyltransferase: trpD (HPB14_06145).
Step 3: N-(5-Phospho-D-ribosyl)anthranilate <=> 1-(2-Carboxyphenylamino)-1-deoxy-D-ribulose 5-phosphate (R03509, EC 5.3.1.24). Catalysed by indole-3-glycerol phosphate synthase / phosphoribosylanthranilate isomerase: HPB14_06150.
Step 4: 1-(2-Carboxyphenylamino)-1-deoxy-D-ribulose 5-phosphate <=> Indoleglycerol phosphate. 1-(2-Carboxyphenylamino)-1-deoxy-D-ribulose 5-phosphate <=> Indoleglycerol phosphate + CO2 + H2O (R03508, EC 4.1.1.48). Catalysed by indole-3-glycerol phosphate synthase: HPB14_01365; indole-3-glycerol phosphate synthase / phosphoribosylanthranilate isomerase: HPB14_06150.
Step 5: Indoleglycerol phosphate <=> L-Tryptophan. L-Serine + Indoleglycerol phosphate <=> L-Tryptophan + D-Glyceraldehyde 3-phosphate + H2O (R02722, EC 4.2.1.20). Catalysed by tryptophan synthase alpha chain: trpA (HPB14_06160); tryptophan synthase beta chain: HPB14_06155.

Reaction sequence 9:
Step 1: L-Aspartate <=> 4-Phospho-L-aspartate. ATP + L-Aspartate <=> ADP + 4-Phospho-L-aspartate (R00480, EC 2.7.2.4). Catalysed by aspartate kinase: HPB14_05830.
Step 2: 4-Phospho-L-aspartate <=> L-Aspartate 4-semialdehyde. L-Aspartate 4-semialdehyde + Orthophosphate + NADP+ <=> 4-Phospho-L-aspartate + NADPH + H+ (R02291, EC 1.2.1.11). Catalysed by aspartate-semialdehyde dehydrogenase: HPB14_05630.
Step 3: L-Aspartate 4-semialdehyde <=> L-Homoserine. L-Homoserine + NAD+ <=> L-Aspartate 4-semialdehyde + NADH + H+ (R01773, EC 1.1.1.3). Catalysed by homoserine dehydrogenase: HPB14_02550. Alternatively: L-Homoserine + NADP+ <=> L-Aspartate 4-semialdehyde + NADPH + H+ (R01775, EC 1.1.1.3). Catalysed by homoserine dehydrogenase: HPB14_02550.
Step 4: L-Homoserine <=> O-Phospho-L-homoserine. ATP + L-Homoserine <=> ADP + O-Phospho-L-homoserine (R01771, EC 2.7.1.39). Catalysed by homoserine kinase: HPB14_01935.
Step 5: O-Phospho-L-homoserine <=> L-Threonine. O-Phospho-L-homoserine + H2O <=> L-Threonine + Orthophosphate (R01466, EC 4.2.3.1). Catalysed by threonine synthase: HPB14_00480.

Reaction sequence 10:
Step 1: UDP <=> dUDP. Reaction R02018 (HPB14_03295, nrdF), as in step 7 of reaction sequence 3.
Step 2: dUDP <=> dUTP. Reaction R02331 (ndk), as in step 8 of reaction sequence 3.
Step 3: dUTP <=> dUMP. dUTP + H2O <=> dUMP + Diphosphate (R02100, EC 3.6.1.23). Catalysed by dUTP diphosphatase: dut (HPB14_02355).
Step 4: dUMP <=> dTMP. 5,10-Methylenetetrahydrofolate + dUMP + NADPH + H+ <=> Tetrahydrofolate + dTMP + NADP+ (R06613, EC 2.1.1.148). Catalysed by thymidylate synthase (FAD): thyX (HPB14_07370).
Step 5: dTMP <=> dTDP. ATP + dTMP <=> ADP + dTDP (R02094, EC 2.7.4.9). Catalysed by dTMP kinase: tmk (HPB14_07085).
Step 6: dTDP <=> dTTP. ATP + dTDP <=> ADP + dTTP (R02093, EC 2.7.4.6). Catalysed by nucleoside-diphosphate kinase: ndk.

Reaction sequence 11:
Step 1: UDP-N-acetyl-alpha-D-glucosamine <=> UDP-2-acetamido-2,6-dideoxy-beta-L-arabino-hexos-4-ulose. UDP-N-acetyl-alpha-D-glucosamine <=> UDP-2-acetamido-2,6-dideoxy-beta-L-arabino-hexos-4-ulose + H2O (R09697, EC 4.2.1.115). Catalysed by UDP-N-acetylglucosamine 4,6-dehydratase: HPB14_02465.
Step 2: UDP-2-acetamido-2,6-dideoxy-beta-L-arabino-hexos-4-ulose <=> UDP-4-amino-4,6-dideoxy-N-acetyl-beta-L-altrosamine. UDP-4-amino-4,6-dideoxy-N-acetyl-beta-L-altrosamine + 2-Oxoglutarate <=> UDP-2-acetamido-2,6-dideoxy-beta-L-arabino-hexos-4-ulose + L-Glutamate (R09825, EC 2.6.1.92). Catalysed by UDP-4-amino-4,6-dideoxy-L-N-acetyl-beta-L-altrosamine transaminase: HPB14_05085.
Step 3: UDP-4-amino-4,6-dideoxy-N-acetyl-beta-L-altrosamine <=> UDP-2,4-bis(acetamido)-2,4,6-trideoxy-beta-L-altropyranose. UDP-4-amino-4,6-dideoxy-N-acetyl-beta-L-altrosamine + Acetyl-CoA <=> UDP-2,4-bis(acetamido)-2,4,6-trideoxy-beta-L-altropyranose + CoA (R09842, EC 2.3.1.202). Catalysed by UDP-4-amino-4,6-dideoxy-N-acetyl-beta-L-altrosamine N-acetyltransferase: HPB14_01610.
Step 4: UDP-2,4-bis(acetamido)-2,4,6-trideoxy-beta-L-altropyranose <=> 2,4-Bis(acetamido)-2,4,6-trideoxy-beta-L-altropyranose. UDP-2,4-bis(acetamido)-2,4,6-trideoxy-beta-L-altropyranose + H2O <=> 2,4-Bis(acetamido)-2,4,6-trideoxy-beta-L-altropyranose + UDP (R09834, EC 3.6.1.57). Catalysed by UDP-2,4-diacetamido-2,4,6-trideoxy-beta-L-altropyranose hydrolase: HPB14_01605.
Step 5: 2,4-Bis(acetamido)-2,4,6-trideoxy-beta-L-altropyranose <=> Pseudaminic acid. 2,4-Bis(acetamido)-2,4,6-trideoxy-beta-L-altropyranose + Phosphoenolpyruvate + H2O <=> Pseudaminic acid + Orthophosphate (R09841, EC 2.5.1.97). Catalysed by pseudaminic acid synthase: HPB14_00860.
Step 6: Pseudaminic acid <=> CMP-pseudaminic acid. Pseudaminic acid + CTP <=> CMP-pseudaminic acid + Diphosphate (R09843, EC 2.7.7.81). Catalysed by pseudaminic acid cytidylyltransferase: HPB14_01600.

Reaction sequence 12:
Step 1: IMP <=> Xanthosine 5'-phosphate. IMP + NAD+ + H2O <=> Xanthosine 5'-phosphate + NADH + H+ (R01130, EC 1.1.1.205). Catalysed by IMP dehydrogenase: HPB14_02515.
Step 2: Xanthosine 5'-phosphate <=> GMP. ATP + Xanthosine 5'-phosphate + Ammonia <=> AMP + Diphosphate + GMP (R01230, EC 6.3.5.2). Catalysed by GMP synthase (glutamine-hydrolysing): guaA (HPB14_04855). Alternatively: ATP + Xanthosine 5'-phosphate + L-Glutamine + H2O <=> AMP + Diphosphate + GMP + L-Glutamate (R01231, EC 6.3.5.2). Catalysed by GMP synthase (glutamine-hydrolysing): guaA.
Step 3: GMP <=> GDP. ATP + GMP <=> ADP + GDP (R00332, EC 2.7.4.8). Catalysed by guanylate kinase: gmk (HPB14_01570).
Step 4: GDP <=> GTP. ATP + GDP <=> ADP + GTP (R00330, EC 2.7.4.6). Catalysed by nucleoside-diphosphate kinase: ndk.

Reaction sequence 13:
Step 1: UMP <=> UDP. ATP + UMP <=> ADP + UDP (R00158, EC 2.7.4.22). Catalysed by uridylate kinase: pyrH (HPB14_02780).
Step 2: UDP <=> UTP. ATP + UDP <=> ADP + UTP (R00156, EC 2.7.4.6). Catalysed by nucleoside-diphosphate kinase: ndk.
Step 3: UTP <=> CTP. ATP + UTP + Ammonia <=> ADP + Orthophosphate + CTP (R00571, EC 6.3.4.2). Catalysed by CTP synthase: pyrG (HPB14_01675). Alternatively: ATP + UTP + L-Glutamine + H2O <=> ADP + Orthophosphate + CTP + L-Glutamate (R00573, EC 6.3.4.2). Catalysed by CTP synthase: pyrG.
Step 4: CTP <=> CDP. ATP + CDP <=> ADP + CTP (R00570, EC 2.7.4.6). Catalysed by nucleoside-diphosphate kinase: ndk.

Reaction sequence 14:
Step 1: Sedoheptulose 7-phosphate <=> D-glycero-beta-D-manno-Heptose 7-phosphate (R05645, EC 5.3.1.28). Catalysed by D-sedoheptulose 7-phosphate isomerase: HPB14_02395.
Step 2: D-glycero-beta-D-manno-Heptose 7-phosphate <=> D-glycero-beta-D-manno-Heptose 1,7-bisphosphate. ATP + D-glycero-beta-D-manno-Heptose 7-phosphate <=> ADP + D-glycero-beta-D-manno-Heptose 1,7-bisphosphate (R05646, EC 2.7.1.167). Catalysed by D-beta-D-heptose 7-phosphate kinase / D-beta-D-heptose 1-phosphate adenosyltransferase: HPB14_02390.
Step 3: D-glycero-beta-D-manno-Heptose 1,7-bisphosphate <=> D-glycero-beta-D-manno-Heptose 1-phosphate. D-glycero-beta-D-manno-Heptose 1,7-bisphosphate + H2O <=> D-glycero-beta-D-manno-Heptose 1-phosphate + Orthophosphate (R05647, EC 3.1.3.82). Catalysed by D-glycero-D-manno-heptose 1,7-bisphosphate phosphatase: HPB14_02380.
Step 4: D-glycero-beta-D-manno-Heptose 1-phosphate <=> ADP-D-glycero-beta-D-manno-heptose. ATP + D-glycero-beta-D-manno-Heptose 1-phosphate <=> Diphosphate + ADP-D-glycero-beta-D-manno-heptose (R05644, EC 2.7.7.70). Catalysed by D-beta-D-heptose 7-phosphate kinase / D-beta-D-heptose 1-phosphate adenosyltransferase: HPB14_02390.
Step 5: ADP-D-glycero-beta-D-manno-heptose <=> ADP-L-glycero-beta-D-manno-heptose (R05176, EC 5.1.3.20). Catalysed by ADP-L-glycero-D-manno-heptose 6-epimerase: HPB14_02385.

Reaction sequence 15:
Step 1: D-Fructose 6-phosphate + D-Glyceraldehyde 3-phosphate <=> D-Erythrose 4-phosphate + D-Xylulose 5-phosphate (R01067, EC 2.2.1.1). Catalysed by transketolase: HPB14_01740.
Step 2: D-Erythrose 4-phosphate + D-Fructose 6-phosphate <=> Sedoheptulose 7-phosphate + D-Glyceraldehyde 3-phosphate. Sedoheptulose 7-phosphate + D-Glyceraldehyde 3-phosphate <=> D-Erythrose 4-phosphate + D-Fructose 6-phosphate (R08575, EC 2.2.1.2). Catalysed by transaldolase: HPB14_07195.
Step 3: Sedoheptulose 7-phosphate + D-Glyceraldehyde 3-phosphate <=> D-Ribose 5-phosphate + D-Xylulose 5-phosphate (R01641, EC 2.2.1.1). Catalysed by transketolase: HPB14_01740.
Step 4: D-Xylulose 5-phosphate <=> D-Ribulose 5-phosphate. D-Ribulose 5-phosphate <=> D-Xylulose 5-phosphate (R01529, EC 5.1.3.1). Catalysed by ribulose-phosphate 3-epimerase: HPB14_07465.
Step 5: D-Ribulose 5-phosphate <=> D-Ribose 5-phosphate. D-Ribose 5-phosphate <=> D-Ribulose 5-phosphate (R01056, EC 5.3.1.6). Catalysed by ribose 5-phosphate isomerase B: HPB14_03820.

Reaction sequence 16:
Step 1: Pantothenate <=> D-4'-Phosphopantothenate. ATP + Pantothenate <=> ADP + D-4'-Phosphopantothenate (R03018, EC 2.7.1.33). Catalysed by type III pantothenate kinase: HPB14_02370.
Step 2: D-4'-Phosphopantothenate <=> (R)-4'-Phosphopantothenoyl-L-cysteine. CTP + D-4'-Phosphopantothenate + L-Cysteine <=> CMP + Diphosphate + (R)-4'-Phosphopantothenoyl-L-cysteine (R04231, EC 6.3.2.5). Catalysed by phosphopantothenoylcysteine decarboxylase / phosphopantothenate---cysteine ligase: HPB14_02460.
Step 3: (R)-4'-Phosphopantothenoyl-L-cysteine <=> Pantetheine 4'-phosphate. (R)-4'-Phosphopantothenoyl-L-cysteine <=> Pantetheine 4'-phosphate + CO2 (R03269, EC 4.1.1.36). Catalysed by phosphopantothenoylcysteine decarboxylase / phosphopantothenate---cysteine ligase: HPB14_02460.
Step 4: Pantetheine 4'-phosphate <=> Dephospho-CoA. ATP + Pantetheine 4'-phosphate <=> Diphosphate + Dephospho-CoA (R03035, EC 2.7.7.3). Catalysed by pantetheine-phosphate adenylyltransferase: coaD (HPB14_07090).
Step 5: Dephospho-CoA <=> CoA. ATP + Dephospho-CoA <=> ADP + CoA (R00130, EC 2.7.1.24). Catalysed by dephospho-CoA kinase: coaE (HPB14_02505).

Reaction sequence 17:
Step 1: Pimeloyl-[acyl-carrier protein] <=> 8-Amino-7-oxononanoate. Pimeloyl-[acyl-carrier protein] + L-Alanine <=> 8-Amino-7-oxononanoate + Acyl-carrier protein + CO2 (R10124, EC 2.3.1.47). Catalysed by 8-amino-7-oxononanoate synthase: HPB14_03695.
Step 2: New starting compound: Pimeloyl-CoA <=> 8-Amino-7-oxononanoate. Pimeloyl-CoA + L-Alanine <=> 8-Amino-7-oxononanoate + CoA + CO2 (R03210, EC 2.3.1.47). Catalysed by 8-amino-7-oxononanoate synthase: HPB14_03695.
Step 3: 8-Amino-7-oxononanoate <=> 7,8-Diaminononanoate. S-Adenosyl-L-methionine + 8-Amino-7-oxononanoate <=> S-Adenosyl-4-methylthio-2-oxobutanoate + 7,8-Diaminononanoate (R03231, EC 2.6.1.62). Catalysed by adenosylmethionine---8-amino-7-oxononanoate aminotransferase: HPB14_04745.
Step 4: 7,8-Diaminononanoate <=> Dethiobiotin. ATP + 7,8-Diaminononanoate + CO2 <=> ADP + Orthophosphate + Dethiobiotin (R03182, EC 6.3.3.3). Catalysed by dethiobiotin synthetase: HPB14_00140.
Step 5: Dethiobiotin <=> Biotin. Dethiobiotin + Sulfur donor + 2 S-Adenosyl-L-methionine + 2 e- + 2 H+ <=> Biotin + 2 L-Methionine + 2 5'-Deoxyadenosine (R01078, EC 2.8.1.6). Catalysed by biotin synthase: HPB14_06715.

Reaction sequence 18:
Step 1: H. pylori KDO2-lipid A <=> 1-Dephospho-KDO2-lipid A. H. pylori KDO2-lipid A + H2O <=> 1-Dephospho-KDO2-lipid A + Orthophosphate (R12201, EC 3.1.3.-). Catalysed by lipid A 1-phosphatase: HPB14_00100.
Step 2: 1-Dephospho-KDO2-lipid A <=> 1-PEtN-KDO2-lipid A. Phosphatidylethanolamine + 1-Dephospho-KDO2-lipid A <=> Diacylglycerol + 1-PEtN-KDO2-lipid A (R12202, EC 2.7.8.43). Catalysed by lipid A ethanolaminephosphotransferase: HPB14_00105.
Step 3: 1-PEtN-KDO2-lipid A <=> 1-PEtN-KDO-lipid A. 1-PEtN-KDO2-lipid A + H2O <=> 1-PEtN-KDO-lipid A + 3-Deoxy-D-manno-octulosonate (R12219, EC 3.2.1.144). Catalysed by 3-deoxy-D-manno-octulosonic acid-hydrolase: HPB14_03795; 3-deoxy-D-manno-octulosonic acid-hydrolase: HPB14_03790.
Step 4: 1-PEtN-KDO-lipid A <=> 4'-Dephosphorylated 1-PEtN-KDO-lipid A. 1-PEtN-KDO-lipid A + H2O <=> 4'-Dephosphorylated 1-PEtN-KDO-lipid A + Orthophosphate (R12203, EC 3.1.3.-). Catalysed by lipid A 4'-phosphatase: HPB14_07695.
Step 5: 4'-Dephosphorylated 1-PEtN-KDO-lipid A <=> H. pylori KDO-lipid A. 4'-Dephosphorylated 1-PEtN-KDO-lipid A + H2O <=> H. pylori KDO-lipid A + (R)-3-(Tetradecanoyloxy)hexadecanoic acid (R12204, EC 3.1.1.-). Catalysed by lipid A 3-O-deacylase: HPB14_03220.

Reaction sequence 19:
Step 1: GTP <=> (8S)-3',8-Cyclo-7,8-dihydroguanosine 5'-triphosphate. GTP + S-Adenosyl-L-methionine + Reduced acceptor <=> (8S)-3',8-Cyclo-7,8-dihydroguanosine 5'-triphosphate + 5'-Deoxyadenosine + L-Methionine + Acceptor (R09394, EC 4.1.99.22). Catalysed by GTP 3',8-cyclase: moaA (HPB14_02825).
Step 2: (8S)-3',8-Cyclo-7,8-dihydroguanosine 5'-triphosphate <=> Precursor Z. (8S)-3',8-Cyclo-7,8-dihydroguanosine 5'-triphosphate + H2O <=> Precursor Z + Diphosphate (R11372, EC 4.6.1.17). Catalysed by cyclic pyranopterin monophosphate synthase: moaC (HPB14_02680).
Step 3: Precursor Z <=> Molybdopterin. Precursor Z + 2 Thiocarboxy-[sulfur-carrier protein] <=> Molybdopterin + 2 Sulfur-carrier protein (R09395, EC 2.8.1.12). Catalysed by molybdopterin synthase catalytic subunit: HPB14_02670.

Name of this pathway: Metabolic pathways - Helicobacter pylori HUP-B14
KEGG pathway hcn01100
Class: Pathway map
